One subsystem of AGORA 1.03 Clostridium difficile NAP08, a genome-scale metabolic model of Clostridium difficile NAP08: 171 reactions and 177 genes (part 1 of 2).

1. 2-methylbutyrate transport via proton symport
   2-methylbutyrate [extracellular space] + H+ [extracellular space] <-> 2-methylbutyrate [cytosol] + H+ [cytosol]

2. (3,4-dihydroxyphenyl)acetate transport in via proton symport reversible
   (3,4-dihydroxyphenyl)acetate [extracellular space] + H+ [extracellular space] <-> (3,4-dihydroxyphenyl)acetate [cytosol] + H+ [cytosol]

3. trans-4-hydroxy-L-proline transport
   trans-4-hydroxy-L-proline [extracellular space] + H+ [extracellular space] <-> trans-4-hydroxy-L-proline [cytosol] + H+ [cytosol]

4. 4-methylcatechol transport via proton symport
   4-Methylcatechol [extracellular space] + H+ [extracellular space] <-> 4-Methylcatechol [cytosol] + H+ [cytosol]

5. 5-Aminopentanoate transport via proton symport
   5-Aminopentanoate [extracellular space] + H+ [extracellular space] <-> 5-Aminopentanoate [cytosol] + H+ [cytosol]

6. Transport of 4-Aminobutyrate  via Proton Symport, Reversible
   4-Aminobutanoate [extracellular space] + H+ [extracellular space] <-> 4-Aminobutanoate [cytosol] + H+ [cytosol]

7. Acetaldehyde Reversible Transport
   acetaldehyde [extracellular space] <-> acetaldehyde [cytosol]

8. N-Acetyl-D-glucosamine transport via PEP:Pyr PTS
   N-acetyl-D-glucosamine [extracellular space] + Phosphoenolpyruvate [cytosol] -> N-acetyl-D-glucosamine 6-phosphate(2-) [cytosol] + pyruvate [cytosol]
   Genes: (525259.3.peg.1160 and 525259.3.peg.1425) or (525259.3.peg.1425 and 525259.3.peg.1706)

9. Transport of Pyruvate Reversible via Proton Symport
   H+ [extracellular space] + pyruvate [extracellular space] <-> H+ [cytosol] + pyruvate [cytosol]

10. Acetate Reversible Transport via Proton Symport
   acetate [extracellular space] + H+ [extracellular space] <-> acetate [cytosol] + H+ [cytosol]

11. Adenosylcobalamin transport via ABC system
   Adenosylcobalamin [extracellular space] + ATP [cytosol] + H2O [cytosol] -> Adenosylcobalamin [cytosol] + ADP [cytosol] + H+ [cytosol] + phosphate [cytosol]
   Genes: 525259.3.peg.1241 and 525259.3.peg.1242 and 525259.3.peg.1243

12. L-alanyl-L-aspartate transport via ABC system
   L-alanyl-L-aspartate [extracellular space] + ATP [cytosol] + H2O [cytosol] -> ADP [cytosol] + L-alanyl-L-aspartate [cytosol] + H+ [cytosol] + phosphate [cytosol]
   Genes: (525259.3.peg.1884 and 525259.3.peg.1885 and 525259.3.peg.1886 and 525259.3.peg.1887) or (525259.3.peg.657 and 525259.3.peg.659 and 525259.3.peg.660 and 525259.3.peg.661)

13. L-alanyl-L-glutamine transport via ABC system
   L-alanyl-L-glutamine [extracellular space] + ATP [cytosol] + H2O [cytosol] -> ADP [cytosol] + L-alanyl-L-glutamine [cytosol] + H+ [cytosol] + phosphate [cytosol]
   Genes: (525259.3.peg.1884 and 525259.3.peg.1885 and 525259.3.peg.1886 and 525259.3.peg.1887) or (525259.3.peg.657 and 525259.3.peg.659 and 525259.3.peg.660 and 525259.3.peg.661)

14. L-alanyl-L-glutamate transport via ABC system
   L-alanyl-L-glutamate [extracellular space] + ATP [cytosol] + H2O [cytosol] -> ADP [cytosol] + L-alanyl-L-glutamate [cytosol] + H+ [cytosol] + phosphate [cytosol]
   Genes: (525259.3.peg.1884 and 525259.3.peg.1885 and 525259.3.peg.1886 and 525259.3.peg.1887) or (525259.3.peg.657 and 525259.3.peg.659 and 525259.3.peg.660 and 525259.3.peg.661)

15. L-alanylglycine transport via ABC system
   L-alanylglycine [extracellular space] + ATP [cytosol] + H2O [cytosol] -> ADP [cytosol] + L-alanylglycine [cytosol] + H+ [cytosol] + phosphate [cytosol]
   Genes: (525259.3.peg.1884 and 525259.3.peg.1885 and 525259.3.peg.1886 and 525259.3.peg.1887) or (525259.3.peg.657 and 525259.3.peg.659 and 525259.3.peg.660 and 525259.3.peg.661)

16. L-alanyl-L-histidine transport via ABC system
   L-alanyl-L-histidine [extracellular space] + ATP [cytosol] + H2O [cytosol] -> ADP [cytosol] + L-alanyl-L-histidine [cytosol] + H+ [cytosol] + phosphate [cytosol]
   Genes: (525259.3.peg.1884 and 525259.3.peg.1885 and 525259.3.peg.1886 and 525259.3.peg.1887) or (525259.3.peg.657 and 525259.3.peg.659 and 525259.3.peg.660 and 525259.3.peg.661)

17. L-alanyl-L-leucine transport via ABC system
   L-alanyl-L-leucine [extracellular space] + ATP [cytosol] + H2O [cytosol] -> ADP [cytosol] + L-alanyl-L-leucine [cytosol] + H+ [cytosol] + phosphate [cytosol]
   Genes: (525259.3.peg.1884 and 525259.3.peg.1885 and 525259.3.peg.1886 and 525259.3.peg.1887) or (525259.3.peg.657 and 525259.3.peg.659 and 525259.3.peg.660 and 525259.3.peg.661)

18. L-alanyl-L-threonine transport via ABC system
   L-alanyl-L-threonine [extracellular space] + ATP [cytosol] + H2O [cytosol] -> ADP [cytosol] + L-alanyl-L-threonine [cytosol] + H+ [cytosol] + phosphate [cytosol]
   Genes: (525259.3.peg.1884 and 525259.3.peg.1885 and 525259.3.peg.1886 and 525259.3.peg.1887) or (525259.3.peg.657 and 525259.3.peg.659 and 525259.3.peg.660 and 525259.3.peg.661)

19. L-Alanine Reversible Transport via Proton Symport
   L-alanine [extracellular space] + H+ [extracellular space] <-> L-alanine [cytosol] + H+ [cytosol]
   Genes: 525259.3.peg.2474

20. Allatoin transport in via proton symport
   Allantoin [extracellular space] + H+ [extracellular space] <-> Allantoin [cytosol] + H+ [cytosol]
   Genes: 525259.3.peg.2496

21. arbutin transport via PEP:Pyr PTS
   Arbutin [extracellular space] + Phosphoenolpyruvate [cytosol] -> Arbutin 6-phosphate [cytosol] + pyruvate [cytosol]
   Genes: (525259.3.peg.1425 and 525259.3.peg.1650) or (525259.3.peg.1425 and 525259.3.peg.1650) or (525259.3.peg.1425 and 525259.3.peg.1650) or (525259.3.peg.1425 and 525259.3.peg.1663) or (525259.3.peg.1425 and 525259.3.peg.1663) or (525259.3.peg.1425 and 525259.3.peg.1663) or (525259.3.peg.1425 and 525259.3.peg.1681) or (525259.3.peg.1425 and 525259.3.peg.1681) or (525259.3.peg.1425 and 525259.3.peg.1681) or (525259.3.peg.1425 and 525259.3.peg.1710) or (525259.3.peg.1425 and 525259.3.peg.1710) or (525259.3.peg.1425 and 525259.3.peg.1710) or (525259.3.peg.1425 and 525259.3.peg.1846) or (525259.3.peg.1425 and 525259.3.peg.1846) or (525259.3.peg.1425 and 525259.3.peg.1846) or (525259.3.peg.1425 and 525259.3.peg.2018) or (525259.3.peg.1425 and 525259.3.peg.2018) or (525259.3.peg.1425 and 525259.3.peg.2018)

22. L-arabinose transport via ABC system, EC 3.6.3.17
   L-arabinose [extracellular space] + ATP [cytosol] + H2O [cytosol] -> ADP [cytosol] + L-arabinose [cytosol] + H+ [cytosol] + phosphate [cytosol]
   Genes: 525259.3.peg.1109 or 525259.3.peg.872

23. L arginine transport in via proton symport
   L-argininium(1+) [extracellular space] + H+ [extracellular space] -> L-argininium(1+) [cytosol] + H+ [cytosol]

24. Y+Lat2 Utilized Transport
   L-argininium(1+) [extracellular space] + Ornithine [cytosol] <-> L-argininium(1+) [cytosol] + Ornithine [extracellular space]
   Genes: 525259.3.peg.1707 or 525259.3.peg.2487 or 525259.3.peg.912

25. L-asparagine reversible transport via proton symport
   L-asparagine [extracellular space] + H+ [extracellular space] <-> L-asparagine [cytosol] + H+ [cytosol]

26. arsenite transport via diffusion
   arsenite [extracellular space] <-> arsenite [cytosol]
   Genes: 525259.3.peg.2473

27. Arsenate transport via permease
   arsenate [extracellular space] <-> arsenate [cytosol]
   Genes: 525259.3.peg.2473

28. L-aspartate reversible transport via proton symport
   L-aspartate(1-) [extracellular space] + H+ [extracellular space] <-> L-aspartate(1-) [cytosol] + H+ [cytosol]

29. Transport of (R)-3-hydroxybutanoate [extraorganism-cytosol](passive)
   (R)-3-hydroxybutyrate [extracellular space] <-> (R)-3-hydroxybutyrate [cytosol]
   Genes: 525259.3.peg.1831 or 525259.3.peg.651

30. Biotin transport via ABC system
   ATP [cytosol] + Biotin [extracellular space] + H2O [cytosol] -> ADP [cytosol] + Biotin [cytosol] + H+ [cytosol] + phosphate [cytosol]
   Genes: 525259.3.peg.1270

31. butanesulfonate transport via ABC system
   ATP [cytosol] + butanesulfonate [extracellular space] + H2O [cytosol] -> ADP [cytosol] + butanesulfonate [cytosol] + H+ [cytosol] + phosphate [cytosol]
   Genes: (525259.3.peg.1249 and 525259.3.peg.1250 and 525259.3.peg.1951 and 525259.3.peg.2869 and 525259.3.peg.2870 and 525259.3.peg.3604 and 525259.3.peg.974) or (525259.3.peg.1951 and 525259.3.peg.3604 and 525259.3.peg.974) or (525259.3.peg.2869 and 525259.3.peg.2870 and 525259.3.peg.3604) or (525259.3.peg.2869 and 525259.3.peg.3604 and 525259.3.peg.974)

32. Butyrate Transport via Proton Symport, Reversible
   butyrate [extracellular space] + H+ [extracellular space] <-> butyrate [cytosol] + H+ [cytosol]

33. calcium transport via ABC system, EC 3.6.3, 3.6.3.8
   ATP [cytosol] + calcium(2+) [extracellular space] + H2O [cytosol] -> ADP [cytosol] + calcium(2+) [cytosol] + H+ [cytosol] + phosphate [cytosol]

34. Cob(1)alamin transport via ABC system, EC 3.6.3.33
   ATP [cytosol] + Cob(I)alamin [extracellular space] + H2O [cytosol] -> ADP [cytosol] + Cob(I)alamin [cytosol] + H+ [cytosol] + phosphate [cytosol]
   Genes: 525259.3.peg.1241 and 525259.3.peg.1242 and 525259.3.peg.1243

35. Cob(II)alamin transport via ABC system
   ATP [cytosol] + Cob(II)alamin [extracellular space] + H2O [cytosol] -> ADP [cytosol] + Cob(II)alamin [cytosol] + H+ [cytosol] + phosphate [cytosol]
   Genes: 525259.3.peg.1241 and 525259.3.peg.1242 and 525259.3.peg.1243

36. cadmium transport out via ABC system, EC 3.6.3.3, 3.6.3.46
   ATP [cytosol] + Cadmium [cytosol] + H2O [cytosol] -> ADP [cytosol] + Cadmium [extracellular space] + H+ [cytosol] + phosphate [cytosol]
   Genes: 525259.3.peg.2416

37. cellobiose transport via PEPPyr PTS
   cellobiose [extracellular space] + Phosphoenolpyruvate [cytosol] -> 6-Phospho-beta-D-glucosyl-(1,4)-D-glucose [cytosol] + pyruvate [cytosol]
   Genes: 525259.3.peg.1194 or (525259.3.peg.1297 and 525259.3.peg.1298 and 525259.3.peg.1301) or (525259.3.peg.1891 and 525259.3.peg.1892) or 525259.3.peg.3005 or (525259.3.peg.3071 and 525259.3.peg.3073 and 525259.3.peg.3074 and 525259.3.peg.3076) or (525259.3.peg.3204 and 525259.3.peg.3205 and 525259.3.peg.3206 and 525259.3.peg.3476)

38. L-cysteinylglycine transport via ABC system
   ATP [cytosol] + L-cysteinylglycine [extracellular space] + H2O [cytosol] -> ADP [cytosol] + L-cysteinylglycine [cytosol] + H+ [cytosol] + phosphate [cytosol]
   Genes: (525259.3.peg.1884 and 525259.3.peg.1885 and 525259.3.peg.1886 and 525259.3.peg.1887) or (525259.3.peg.657 and 525259.3.peg.659 and 525259.3.peg.660 and 525259.3.peg.661)

39. methanethiol diffusion
   Methanethiol [cytosol] <-> Methanethiol [extracellular space]

40. CO2 Transporter via Diffusion
   CO2 [extracellular space] <-> CO2 [cytosol]

41. chromate transport out via proton antiport
   chromate [cytosol] + H+ [extracellular space] <-> chromate [extracellular space] + H+ [cytosol]
   Genes: 525259.3.peg.1487

42. cytosine transport in via proton symport
   cytosine [extracellular space] + H+ [extracellular space] -> cytosine [cytosol] + H+ [cytosol]
   Genes: 525259.3.peg.1440 or 525259.3.peg.2496

43. L-cysteine reversible transport via proton symport
   L-cysteine [extracellular space] + H+ [extracellular space] <-> L-cysteine [cytosol] + H+ [cytosol]

44. Cobalt transport via ABC system
   ATP [cytosol] + Co2+ [extracellular space] + H2O [cytosol] -> ADP [cytosol] + Co2+ [cytosol] + H+ [cytosol] + phosphate [cytosol]

45. D-Alanine Transport via Proton Symport
   D-alanine [extracellular space] + H+ [extracellular space] <-> D-alanine [cytosol] + H+ [cytosol]
   Genes: 525259.3.peg.2474

46. 2-dehydro-3-deoxy-D-gluconate transport via proton symport, reversible
   2-Dehydro-3-deoxy-D-gluconate [extracellular space] + H+ [extracellular space] <-> 2-Dehydro-3-deoxy-D-gluconate [cytosol] + H+ [cytosol]
   Genes: 525259.3.peg.1236 or 525259.3.peg.1311

47. Deoxyribose transport via ABC system
   ATP [cytosol] + 2-deoxy-D-ribose [extracellular space] + H2O [cytosol] -> ADP [cytosol] + 2-deoxy-D-ribose [cytosol] + H+ [cytosol] + phosphate [cytosol]
   Genes: 525259.3.peg.3340 and 525259.3.peg.3341 and 525259.3.peg.3342

48. D-Lactate Transport via Proton Symport
   H+ [extracellular space] + (R)-lactate [extracellular space] <-> H+ [cytosol] + (R)-lactate [cytosol]

49. Ethanolamine transport in via proton symport
   etha [extracellular space] + H+ [extracellular space] -> Ethanolamine [cytosol] + H+ [cytosol]
   Genes: 525259.3.peg.1777 or 525259.3.peg.333

50. ethanesulfonate transport via ABC system
   ATP [cytosol] + ethanesulfonate [extracellular space] + H2O [cytosol] -> ADP [cytosol] + ethanesulfonate [cytosol] + H+ [cytosol] + phosphate [cytosol]
   Genes: (525259.3.peg.1249 and 525259.3.peg.1250 and 525259.3.peg.1951 and 525259.3.peg.2869 and 525259.3.peg.2870 and 525259.3.peg.3604 and 525259.3.peg.974) or (525259.3.peg.1951 and 525259.3.peg.3604 and 525259.3.peg.974) or (525259.3.peg.2869 and 525259.3.peg.2870 and 525259.3.peg.3604) or (525259.3.peg.2869 and 525259.3.peg.3604 and 525259.3.peg.974)

51. Ethanol Reversible Transport
   ethanol [extracellular space] <-> ethanol [cytosol]

52. iron (II) transport via ABC system
   ATP [cytosol] + Fe2+ [extracellular space] + H2O [cytosol] -> ADP [cytosol] + Fe2+ [cytosol] + H+ [cytosol] + phosphate [cytosol]
   Genes: 525259.3.peg.1515 or 525259.3.peg.2867 or 525259.3.peg.2910

53. iron (III) transport via ABC system, EC 3.6.3.30
   ATP [cytosol] + Fe3+ [extracellular space] + H2O [cytosol] -> ADP [cytosol] + Fe3+ [cytosol] + H+ [cytosol] + phosphate [cytosol]

54. Ferrichrome transport via ABC module
   ATP [cytosol] + Ferrichrome [extracellular space] + H2O [cytosol] -> ADP [cytosol] + Ferrichrome [cytosol] + H+ [cytosol] + phosphate [cytosol]
   Genes: 525259.3.peg.2426 and 525259.3.peg.2427 and 525259.3.peg.2428 and 525259.3.peg.2429

55. formate transport in via proton symport
   Formate [extracellular space] + H+ [extracellular space] <-> Formate [cytosol] + H+ [cytosol]

56. D-fructose transport via PEP:Pyr PTS
   D-Fructose [extracellular space] + Phosphoenolpyruvate [cytosol] -> D-Fructose 1-phosphate [cytosol] + pyruvate [cytosol]
   Genes: (525259.3.peg.1060 and 525259.3.peg.1425) or (525259.3.peg.1060 and 525259.3.peg.1425) or (525259.3.peg.1060 and 525259.3.peg.1425) or (525259.3.peg.1225 and 525259.3.peg.1226 and 525259.3.peg.1425) or (525259.3.peg.1425 and 525259.3.peg.1658) or (525259.3.peg.1425 and 525259.3.peg.1658) or (525259.3.peg.1425 and 525259.3.peg.1658) or (525259.3.peg.1425 and 525259.3.peg.3272 and 525259.3.peg.3273 and 525259.3.peg.3274) or (525259.3.peg.1425 and 525259.3.peg.763) or (525259.3.peg.1425 and 525259.3.peg.763) or (525259.3.peg.1425 and 525259.3.peg.763) or (525259.3.peg.1425 and 525259.3.peg.838)

57. Galactitol transport via PEP:Pyr PTS
   galactitol [extracellular space] + Phosphoenolpyruvate [cytosol] -> Galactitol 1-phosphate [cytosol] + pyruvate [cytosol]
   Genes: (525259.3.peg.1012 and 525259.3.peg.1013 and 525259.3.peg.1014 and 525259.3.peg.1425) or (525259.3.peg.1047 and 525259.3.peg.1048 and 525259.3.peg.1049 and 525259.3.peg.1425) or (525259.3.peg.1425 and 525259.3.peg.2385 and 525259.3.peg.3421 and 525259.3.peg.3422 and 525259.3.peg.3423)

58. D-galactose transport via ABC system, EC 3.6.3.17
   ATP [cytosol] + D-Galactose [extracellular space] + H2O [cytosol] -> ADP [cytosol] + D-Galactose [cytosol] + H+ [cytosol] + phosphate [cytosol]

59. Glycoaldehydye reversible transport
   glycolaldehyde [extracellular space] <-> glycolaldehyde [cytosol]

60. D-glucose transport via ABC system, EC 3.6.3.17
   ATP [cytosol] + D-glucose [extracellular space] + H2O [cytosol] -> ADP [cytosol] + D-glucose [cytosol] + H+ [cytosol] + phosphate [cytosol]
   Genes: 525259.3.peg.1109 or 525259.3.peg.872

61. D-glucose transport via PEP:Pyr PTS
   D-glucose [extracellular space] + Phosphoenolpyruvate [cytosol] -> D-Glucose 6-phosphate [cytosol] + pyruvate [cytosol]
   Genes: (525259.3.peg.1182 and 525259.3.peg.1185 and 525259.3.peg.1425 and 525259.3.peg.664) or (525259.3.peg.1425 and 525259.3.peg.1695 and 525259.3.peg.664) or (525259.3.peg.1425 and 525259.3.peg.664 and 525259.3.peg.814 and 525259.3.peg.816) or (525259.3.peg.1695 and 525259.3.peg.664)

62. L-glutamine reversible transport via proton symport
   L-glutamine [extracellular space] + H+ [extracellular space] <-> L-glutamine [cytosol] + H+ [cytosol]

63. L-glutamate transport via proton symport, reversible
   L-glutamate(1-) [extracellular space] + H+ [extracellular space] <-> L-glutamate(1-) [cytosol] + H+ [cytosol]
   Genes: 525259.3.peg.637

64. Glycyl-L-asparagine transport via ABC system
   ATP [cytosol] + Glycyl-L-asparagine [extracellular space] + H2O [cytosol] -> ADP [cytosol] + Glycyl-L-asparagine [cytosol] + H+ [cytosol] + phosphate [cytosol]
   Genes: (525259.3.peg.1884 and 525259.3.peg.1885 and 525259.3.peg.1886 and 525259.3.peg.1887) or (525259.3.peg.657 and 525259.3.peg.659 and 525259.3.peg.660 and 525259.3.peg.661)

65. Glycyl-L-aspartate transport via ABC system
   ATP [cytosol] + Glycyl-L-aspartate [extracellular space] + H2O [cytosol] -> ADP [cytosol] + Glycyl-L-aspartate [cytosol] + H+ [cytosol] + phosphate [cytosol]
   Genes: (525259.3.peg.1884 and 525259.3.peg.1885 and 525259.3.peg.1886 and 525259.3.peg.1887) or (525259.3.peg.657 and 525259.3.peg.659 and 525259.3.peg.660 and 525259.3.peg.661)

66. Glycine betaine transport via ABC system
   ATP [cytosol] + glycine betaine [extracellular space] + H2O [cytosol] -> ADP [cytosol] + glycine betaine [cytosol] + H+ [cytosol] + phosphate [cytosol]
   Genes: 525259.3.peg.1575 or 525259.3.peg.1928

67. Glycine betaine transport via proton symport, reversible
   glycine betaine [extracellular space] + H+ [extracellular space] <-> glycine betaine [cytosol] + H+ [cytosol]

68. sn-Glycerol 3-phosphate transport via ABC system, EC 3.6.3.20
   ATP [cytosol] + Glycerol 3-phosphate [extracellular space] + H2O [cytosol] -> ADP [cytosol] + Glycerol 3-phosphate [cytosol] + H+ [cytosol] + phosphate [cytosol]
   Genes: (525259.3.peg.1111 and 525259.3.peg.1112) or 525259.3.peg.1782

69. Gly-Cys ABC transporter
   ATP [cytosol] + Gly-Cys [extracellular space] + H2O [cytosol] -> ADP [cytosol] + Gly-Cys [cytosol] + H+ [cytosol] + phosphate [cytosol]
   Genes: (525259.3.peg.1884 and 525259.3.peg.1885 and 525259.3.peg.1886 and 525259.3.peg.1887) or (525259.3.peg.657 and 525259.3.peg.659 and 525259.3.peg.660 and 525259.3.peg.661)

70. Glycyl-L-glutamine transport via ABC system
   ATP [cytosol] + Glycyl-L-glutamine [extracellular space] + H2O [cytosol] -> ADP [cytosol] + Glycyl-L-glutamine [cytosol] + H+ [cytosol] + phosphate [cytosol]
   Genes: (525259.3.peg.1884 and 525259.3.peg.1885 and 525259.3.peg.1886 and 525259.3.peg.1887) or (525259.3.peg.657 and 525259.3.peg.659 and 525259.3.peg.660 and 525259.3.peg.661)

71. Glycyl-L-glutamate transport via ABC system
   ATP [cytosol] + Glycyl-L-glutamate [extracellular space] + H2O [cytosol] -> ADP [cytosol] + Glycyl-L-glutamate [cytosol] + H+ [cytosol] + phosphate [cytosol]
   Genes: (525259.3.peg.1884 and 525259.3.peg.1885 and 525259.3.peg.1886 and 525259.3.peg.1887) or (525259.3.peg.657 and 525259.3.peg.659 and 525259.3.peg.660 and 525259.3.peg.661)

72. Transport of Glycylleucine by the Apical Pept1 Amino Acid Transporters
   Glycylleucine [extracellular space] + H+ [extracellular space] -> Glycylleucine [cytosol] + H+ [cytosol]
   Genes: (525259.3.peg.1884 and 525259.3.peg.1885 and 525259.3.peg.1886 and 525259.3.peg.1887) or (525259.3.peg.657 and 525259.3.peg.659 and 525259.3.peg.660 and 525259.3.peg.661)

73. Glycyl-L-methionine transport via ABC system
   ATP [cytosol] + Glycyl-L-methionine [extracellular space] + H2O [cytosol] -> ADP [cytosol] + Glycyl-L-methionine [cytosol] + H+ [cytosol] + phosphate [cytosol]
   Genes: (525259.3.peg.1884 and 525259.3.peg.1885 and 525259.3.peg.1886 and 525259.3.peg.1887) or (525259.3.peg.657 and 525259.3.peg.659 and 525259.3.peg.660 and 525259.3.peg.661)

74. Glycyl-L-phenylalanine transport via ABC system
   ATP [cytosol] + Glycylphenylalanine [extracellular space] + H2O [cytosol] -> ADP [cytosol] + Glycylphenylalanine [cytosol] + H+ [cytosol] + phosphate [cytosol]
   Genes: (525259.3.peg.1884 and 525259.3.peg.1885 and 525259.3.peg.1886 and 525259.3.peg.1887) or (525259.3.peg.657 and 525259.3.peg.659 and 525259.3.peg.660 and 525259.3.peg.661)

75. Glycyl-L-proline transport via ABC system
   ATP [cytosol] + Glycylproline [extracellular space] + H2O [cytosol] -> ADP [cytosol] + Glycylproline [cytosol] + H+ [cytosol] + phosphate [cytosol]
   Genes: (525259.3.peg.1884 and 525259.3.peg.1885 and 525259.3.peg.1886 and 525259.3.peg.1887) or (525259.3.peg.657 and 525259.3.peg.659 and 525259.3.peg.660 and 525259.3.peg.661)

76. Glycyl-L-tyrosine transport via ABC system
   ATP [cytosol] + Glycyl-L-tyrosine [extracellular space] + H2O [cytosol] -> ADP [cytosol] + Glycyl-L-tyrosine [cytosol] + H+ [cytosol] + phosphate [cytosol]
   Genes: (525259.3.peg.1884 and 525259.3.peg.1885 and 525259.3.peg.1886 and 525259.3.peg.1887) or (525259.3.peg.657 and 525259.3.peg.659 and 525259.3.peg.660 and 525259.3.peg.661)

77. Glycine Reversible Transport via Proton Symport
   Glycine [extracellular space] + H+ [extracellular space] <-> Glycine [cytosol] + H+ [cytosol]

78. H2O Transport via Diffusion
   H2O [extracellular space] <-> H2O [cytosol]

79. h2s transport (diffusion)
   Hydrogen sulfide [extracellular space] <-> Hydrogen sulfide [cytosol]

80. hydrogen transport
   Hydrogen [cytosol] <-> Hydrogen [extracellular space]

81. Fatty Acid Transport via Diffusion
   Hexadecanoate (n-C16:0) [extracellular space] <-> Hexadecanoate (n-C16:0) [cytosol]

Subsystem: Transport, extracellular